Sphingolipid metabolism in Homo sapiens
Subsystem of MDA_MB_231_ATCC_Zielinski_2017_core (PhysiCelldFBA/dfba_sbml_models), a genome-scale metabolic model of Homo sapiens. It holds 5 reactions and 5 genes.
The model file names no subsystems; reactions are grouped by the subsystem or pathway that their identifiers have in BiGG, VMH, KEGG or MetaCyc, so a group may be only a fragment of its pathway.

1. serine C-palmitoyltransferase (SERPT), EC 2.3.1.50
   H+ + Palmitoyl-CoA (n-C16:0CoA) + L-Serine → 3-Dehydrosphinganine + CO2 + CoA  (cytosol)
   Genes: SPTLC1 and SPTLC2

2. 3-Dehydrosphinganine reductase (3DSPHR), EC 1.1.1.102
   3-Dehydrosphinganine + H+ + NADH → NAD+ + Sphinganine  (cytosol)
   Genes: KDSR

3. dihydrosphingosine N-acyltransferase (DSAT)
   R total Coenzyme A + Sphinganine → CoA + dihydroceramide (homo sapiens) + H+  (cytosol)

4. dihydroceramide desaturase (DHCRD1)
   dihydroceramide (homo sapiens) + NAD+ → ceramide (homo sapiens) + H+ + NADH  (cytosol)
   Genes: DEGS1 or DEGS1

5. Sphingomyelin synthase (homo sapiens) (SMS)
   ceramide (homo sapiens) + Phosphatidylcholine (homo sapiens) → diacylglycerol (homo sapiens) + sphingomyelin (homo sapiens)  (cytosol)
   Genes: SGMS1

Genes: KDSR, DEGS1, SPTLC1, SPTLC2, SGMS1